# Cardiolipin Biosynthesis CL(18:2(9Z,12Z)/18:2(9Z,12Z)/18:2(9Z,12Z)/18:1(8Z)) (PW301169)

Organism: Mus musculus
Category: Metabolic
Propagated by homology from PW219378

## Summary
Cardiolipin (CL) is an important component of the inner mitochondrial membrane where it constitutes about 20% of the total lipid composition. It is essential for the optimal function of numerous enzymes that are involved in mitochondrial energy metabolism (Wikipedia). Cardiolipin biosynthesis occurs mainly in the mitochondria, but there also exists an alternative synthesis route for CDP-diacylglycerol that takes place in the endoplasmic reticulum. This second route may supplement this pathway. All membrane-localized enzymes are coloured dark green in the image. First, dihydroxyacetone phosphate (or glycerone phosphate) from glycolysis is used by the cytosolic enzyme glycerol-3-phosphate dehydrogenase [NAD(+)] to synthesize sn-glycerol 3-phosphate. Second, the mitochondrial outer membrane enzyme glycerol-3-phosphate acyltransferase esterifies an acyl-group to the sn-1 position of sn-glycerol 3-phosphate to form 1-acyl-sn-glycerol 3-phosphate (lysophosphatidic acid or LPA). Third, the enzyme 1-acyl-sn-glycerol-3-phosphate acyltransferase converts LPA into phosphatidic acid (PA or 1,2-diacyl-sn-glycerol 3-phosphate) by esterifying an acyl-group to the sn-2 position of the glycerol backbone. PA is then transferred to the inner mitochondrial membrane to continue cardiolipin synthesis. Fourth, magnesium-dependent phosphatidate cytidylyltransferase catalyzes the conversion of PA into CDP-diacylglycerol. Fifth, CDP-diacylglycerol--glycerol-3-phosphate 3-phosphatidyltransferase synthesizes phosphatidylglycerophosphate (PGP). Sixth, phosphatidylglycerophosphatase and protein-tyrosine phosphatase dephosphorylates PGP to form phosphatidylglycerol (PG). Last, cardiolipin synthase catalyzes the synthesis of cardiolipin by transferring a phosphatidyl group from a second CDP-diacylglycerol to PG. It requires a divalent metal cation cofactor.

## Reactions among these elements
1. Dihydroxyacetone phosphate + NADH => Glycerol 3-phosphate + NAD; enzyme: Glycerol-3-phosphate dehydrogenase [NAD(+)], cytoplasmic (Gpd1)
2. Linoleoyl-CoA + Glycerol 3-phosphate => Coenzyme A + LysoPA(18:2(9Z,12Z)/0:0); enzyme: Glycerol-3-phosphate acyltransferase (Gpam), glycerol-3-phosphate acyltransferase
3. LysoPA(18:2(9Z,12Z)/0:0) + Linoleoyl-CoA => PA(18:2(9Z,12Z)/18:2(9Z,12Z)) + Coenzyme A; enzyme: 1-Acyl-sn-glycerol-3-phosphate acyltransferase epsilon (Agpat5)
4. Cytidine triphosphate + PA(18:2(9Z,12Z)/18:2(9Z,12Z)) => Pyrophosphate + CDP-DG(18:2(9Z,12Z)/18:2(9Z,12Z)); enzyme: Phosphatidate cytidylyltransferase 2 (Cds2)
5. CDP-DG(18:2(9Z,12Z)/18:2(9Z,12Z)) + Glycerol 3-phosphate => PGP(18:2(9Z,12Z)/18:2(9Z,12Z)) + Cytidine monophosphate; enzyme: CDP-diacylglycerol--glycerol-3-phosphate 3-phosphatidyltransferase, mitochondrial (Pgs1)

## Proteins
Glycerol-3-phosphate dehydrogenase [NAD(+)], cytoplasmic (Gpd1, P13707); Glycerol-3-phosphate dehydrogenase [NAD(+)], cytoplasmic (Gpd1, Q5DTS5); 1-Acyl-sn-glycerol-3-phosphate acyltransferase epsilon (Agpat5, Q9D1E8); 1-acyl-sn-glycerol-3-phosphate acyltransferase epsilon (Agpat5, Q8CGN6); Phosphatidate cytidylyltransferase 2 (Cds2, Q99L43); Phosphatidate cytidylyltransferase 2 (Cds2, Q6NSU1); CDP-diacylglycerol--glycerol-3-phosphate 3-phosphatidyltransferase, mitochondrial (Pgs1, Q8BHF7); CDP-diacylglycerol--glycerol-3-phosphate 3-phosphatidyltransferase, mitochondrial (Pgs1, Q8R4R7); Phosphatidylglycerophosphatase and protein-tyrosine phosphatase 1 (Ptpmt1, Q66GT5); Phosphatidylglycerophosphatase and protein-tyrosine phosphatase 1 (Ptpmt1, Q9D622); Glycerol-3-phosphate acyltransferase; Cardiolipin synthase

## Genes in the diagram
Gpam, Crls1

## Metabolites
CDP-DG(18:2(9Z,12Z)/18:2(9Z,12Z)); Coenzyme A; Cytidine monophosphate; Cytidine triphosphate; Dihydroxyacetone phosphate; Glycerol 3-phosphate; Hydrogen Ion; Linoleoyl-CoA; LysoPA(18:2(9Z,12Z)/0:0); NAD; NADH; PA(18:2(9Z,12Z)/18:2(9Z,12Z)); PG(16:0/16:0); PGP(18:2(9Z,12Z)/18:2(9Z,12Z)); Phosphate; Pyrophosphate; Water